Citrate cycle (TCA cycle) in Polaromonas sp. EUR3 1.2.1
Subsystem of 1305734.0 (lanl/friendlyNets), a genome-scale metabolic model of Polaromonas sp. EUR3 1.2.1. It holds 12 reactions and 19 genes.
The model file names no subsystems; reactions are grouped by the subsystem or pathway that their identifiers have in BiGG, VMH, KEGG or MetaCyc, so a group may be only a fragment of its pathway.

- ATP + Pyruvate + H2CO3 => Oxaloacetate + ADP + Phosphate + H+ in the cytosol. Pyruvate:carbon-dioxide ligase (ADP-forming) (EC 6.4.1.1), encoded by MCZ8257810.1 or MCZ8257290.1 or MCZ8255039.1 or MCZ8256512.1.
- L-Malate + NAD <=> NADH + Oxaloacetate + H+ in the cytosol. (S)-malate:NAD+ oxidoreductase (EC 1.1.1.299, 1.1.1.37), encoded by MCZ8257644.1 or MCZ8255691.1.
- H2O + Acetyl-CoA + Oxaloacetate => CoA + H+ + Citrate in the cytosol. acetyl-CoA:oxaloacetate C-acetyltransferase (thioester-hydrolysing) (EC 2.3.3.1, 2.3.3.16, 2.3.3.3), encoded by MCZ8254596.1 or MCZ8254294.1 or MCZ8254116.1.
- Citrate <=> H2O + cis-Aconitate in the cytosol. citrate hydro-lyase (cis-aconitate-forming) (EC 4.2.1.3, 4.2.1.4), encoded by MCZ8256064.1 or MCZ8255917.1.
- Isocitrate <=> cis-Aconitate + H2O in the cytosol. isocitrate hydro-lyase (cis-aconitate-forming) (EC 4.2.1.3), encoded by MCZ8256064.1 or MCZ8255917.1.
- ATP + CoA + Succinate => ADP + Phosphate + Succinyl-CoA in the cytosol. Succinate:CoA ligase (ADP-forming) (EC 6.2.1.5), encoded by MCZ8254421.1 and (MCZ8255751.1 or MCZ8254420.1).
- Succinyl-CoA + Dihydrolipoamide <=> CoA + S-Succinyldihydrolipoamide in the cytosol. succinyl-CoA:enzyme N6-(dihydrolipoyl)lysine S-succinyltransferase (EC 2.3.1.61), encoded by MCZ8256044.1.
- 3-Carboxy-1-hydroxypropyl-ThPP + Lipoamide <=> S-Succinyldihydrolipoamide + TPP in the cytosol. 3-Carboxy-1-hydroxypropyl-ThPP:lipoamde (EC 1.2.4.2), encoded by MCZ8256045.1.
- 2-Oxoglutarate + TPP + H+ => CO2 + 3-Carboxy-1-hydroxypropyl-ThPP in the cytosol. 2-Oxoglutarate:Thiamin diphosphate 2-oxidoreductase(decarboxylating (EC 1.2.4.2), encoded by MCZ8256045.1.
- L-Malate <=> H2O + Fumarate in the cytosol. (S)-malate hydro-lyase (fumarate-forming) (EC 4.2.1.2), encoded by MCZ8254974.1 or MCZ8254972.1.
- NADP + Isocitrate <=> NADPH + H+ + Oxalosuccinate in the cytosol. Isocitrate:NADP+ oxidoreductase (decarboxylating) (EC 1.1.1.42), encoded by MCZ8255722.1.
- Oxalosuccinate + H+ => 2-Oxoglutarate + CO2 in the cytosol. oxalosuccinate carboxy-lyase (2-oxoglutarate-forming) (EC 1.1.1.42, 4.1.1.-), encoded by MCZ8255722.1.